blankName (bioengtaltech/eciYali5-GEM): Nicotinate and nicotinamide metabolism
Organism: Yarrowia lipolytica CLIB122
19 reactions and 15 genes.

reaction | equation | compartment | EC | gene rule | PMID
NAD kinase | NAD + ATP => H+_p+1 + ADP + NADP(+) | cytoplasm | - | YALI0E23991g or YALI0E27874g | -
NAPRtase | H+_p+1 + PRPP + nicotinate => diphosphate + nicotinate D-ribonucleotide | cytoplasm | - | YALI0B00220g | -
nicotinate-nucleotide adenylyltransferase | H+_p+1 + ATP + nicotinate D-ribonucleotide => diphosphate + deamido-NAD(+) | cytoplasm | - | YALI0E25652g | -
NAD synthase | L-glutamine + ATP + H2O + deamido-NAD(+) => H+_p+1 + NAD + diphosphate + L-glutamate + AMP | cytoplasm | - | YALI0A20108g | -
nicotinamide-nucleotide adenylyltransferase | H+_p+1 + ATP + NMN => NAD + diphosphate | cytoplasm | - | YALI0E25652g | -
nicotinate-nucleotide diphosphorylase (carboxylating) | 2 H+_p+1 + PRPP + quinolinate => diphosphate + CO2 + nicotinate D-ribonucleotide | cytoplasm | - | YALI0E07073g | -
nucleotidase (nicotinate D-ribonucleotide) | H2O + nicotinate D-ribonucleotide => nicotinate D-ribonucleoside + phosphate | cytoplasm | - | YALI0A08217g or YALI0C19866g | -
purine-nucleoside phosphorylase (nicotinate) | nicotinate D-ribonucleoside + phosphate <=> H+_p+1 + nicotinate + alpha-D-ribose 1-phosphate | cytoplasm | - | YALI0F30129g | -
nicotinate riboside kinase | ATP + nicotinate D-ribonucleoside => H+_p+1 + ADP + nicotinate D-ribonucleotide | cytoplasm | - | YALI0B14729g | -
NAD kinase | NAD + ATP => NADP(+) + ADP + H+_p+1 | mitochondrion | - | YALI0E23991g or YALI0E27874g or YALI0E17963g | -
NAPRtase | H+_p+1 + nicotinate + PRPP => diphosphate + nicotinic acid D-ribonucleotide | mitochondrion | - | YALI0B00220g | -
nicotinate-nucleotide diphosphorylase (carboxylating) | 2 H+_p+1 + PRPP + quinolinate => diphosphate + CO2 + nicotinic acid D-ribonucleotide | mitochondrion | - | YALI0E07073g | -
NADH kinase | NADH + ATP => H+_p+1 + ADP + NADPH | cytoplasm | - | YALI0E23991g or YALI0E27874g | -
NADH kinase mitochondrial | NADH + ATP => NADPH + ADP + H+_p+1 | mitochondrion | - | YALI0E23991g or YALI0E27874g or YALI0E17963g | -
nicotinamidase | H2O + nicotinamide => ammonium + nicotinate | cytoplasm | - | YALI0A21153g | -
nicotinamide N-methyltransferase | S-adenosyl-L-methionine + nicotinamide => S-adenosyl-L-homocysteine + 1-methylnicotinamide | cytoplasm | - | YALI0A09636g | -
purine-nucleoside phosphorylase | phosphate + nicotinamide ribose => H+_p+1 + nicotinamide + alpha-D-ribose 1-phosphate | cytoplasm | - | YALI0F03597g and YALI0F30129g and YALI0B13420g | -
ribosylnicotinamide kinase | ATP + nicotinamide ribose => H+_p+1 + ADP + NMN | cytoplasm | - | YALI0B14729g | -
nucleotidase (NMN) | H2O + NMN => phosphate + nicotinamide ribose | cytoplasm | - | YALI0A08217g or YALI0C19866g | -